iCN718 strain model 470.3362: Phenylalanine metabolism
Organism: Acinetobacter baumannii strain 470.3362
10 reactions and 27 genes.

1. Phenylalanine transaminase, EC 2.6.1.1, 2.6.1.5, 2.6.1.57
   2-Oxoglutarate + L-Phenylalanine <-> L-Glutamate + Phenylpyruvate  (cytosol)
   Genes: ABAYE0951 or ABAYE3130 or ABAYE3795

2. Phenylpyruvate:oxygen oxidoreductase (hydroxylating,decarboxylating), EC 1.13.11.27
   O2 + Phenylpyruvate -> 2-Hydroxyphenylacetate + CO2  (cytosol)
   Genes: ABAYE0064

3. FLAVO3
   2-Hydroxyphenylacetate <-> 3-4-Dihydroxyphenylacetate  (cytosol)
   Genes: ABAYE0129 or ABAYE0435 or ABAYE2606 or ABAYE2614

4. AOP
   L-Phenylalanine <-> 2 Phenylacetamide C8H9NO  (cytosol)
   Genes: ABAYE0619

5. Amidase, EC 3.5.1.11, 3.5.1.4
   H2O + 2 Phenylacetamide C8H9NO <-> Ammonium + Phenylacetic acid  (cytosol)
   Genes: ABAYE1700 or ABAYE2422

6. Aldehyde dehydrogenase (phenylacetaldehyde, NAD), EC 1.2.1.39, 1.2.1.5
   H2O + NAD+ + Phenylacetaldehyde <-> 2 H+ + NADH + Phenylacetic acid  (cytosol)
   Genes: ABAYE1712

7. Phenylacetate-CoA ligase, EC 6.2.1.30
   ATP C10H12N5O13P3 + CoA + Phenylacetic acid <-> AMP C10H12N5O7P + Phenylacetyl-CoA + Diphosphate  (cytosol)
   Genes: ABAYE2366

8. GCN5
   CoA + Phenylacetylglycine <-> Glycine + Phenylacetyl-CoA  (cytosol)
   Genes: ABAYE0497 or ABAYE0625 or ABAYE1513 or ABAYE1675 or ABAYE1715 or ABAYE1811 or ABAYE2153 or ABAYE2367 or ABAYE2457 or ABAYE2483 or ABAYE3572 or ABAYE3588 or ABAYE3697

9. CAOPTT
   O2 + Phenethylamine <-> Hydrogen peroxide + Ammonium + Phenylacetaldehyde  (cytosol)
   Genes: tynA

10. D Amino acid dehydrogenase  phe D
   FAD + H2O + D-phenylalanine -> FADH2 + Ammonium + Phenylpyruvate  (cytosol)

Genes: ABAYE0951, ABAYE3130, ABAYE3795, ABAYE0064, ABAYE1712, ABAYE1700, ABAYE2422, ABAYE2366, ABAYE0619, ABAYE0129, ABAYE0435, ABAYE2606, ABAYE2614, tynA, ABAYE0497, ABAYE0625, ABAYE1513, ABAYE1675, ABAYE1715, ABAYE1811, ABAYE2153, ABAYE2367, ABAYE2457, ABAYE2483, ABAYE3572, ABAYE3588, ABAYE3697